Roseibacterium-elongatum (paromita98/RECONSTRUCTION-OF-GENOME-SCALE-METABOLIC-MODEL): 4-oxopentanoate degradation
Organism: Roseicyclus elongatus
29 reactions and 5 genes.

reaction | equation | compartment | EC | gene rule | PMID
Succinyl-CoA:acetyl-CoA C-acyltransferase | CoA + 3-Oxoadipyl-CoA => Acetyl-CoA + Succinyl-CoA | cytosol | 2.3.1.174 | NZ_CP004372_1_2277660_2278862 | -
acetyl-CoA:propanoyl-CoA 2-C-acetyltransferase | Acetyl-CoA + Propionyl-CoA <=> CoA + 2-Methylacetoacetyl-CoA | cytosol | 2.3.1.9, 2.3.1.16 | NZ_CP004372_1_2277660_2278862 | -
butanoyl-CoA:acetyl-CoA C-butanoyltransferase | Acetyl-CoA + Butyryl-CoA <=> CoA + 3-Oxohexanoyl-CoA | cytosol | 2.3.1.9, 2.3.1.16 | NZ_CP004372_1_2277660_2278862 | -
(3R)-3-Hydroxyacyl-CoA:NADP+ oxidoreductase | H+ + NADPH + 3-Oxohexanoyl-CoA <=> NADP + (R)-Hydroxyhexanoyl-CoA | cytosol | 1.1.1.36 | NZ_CP004372_1_2295859_2297715 or NZ_CP004372_1_3503063_3505222 | -
Octanoyl-CoA:acetyl-CoA C-acyltransferase | Acetyl-CoA + Octanoyl-CoA <=> CoA + 3-Oxodecanoyl-CoA | cytosol | 2.3.1.9, 2.3.1.16 | NZ_CP004372_1_2277660_2278862 | -
(3R)-3-Hydroxyacyl-CoA:NADP+ oxidoreductase | H+ + NADPH + 3-Oxodecanoyl-CoA <=> NADP + (R)-Hydroxydecanoyl-CoA | cytosol | 1.1.1.36 | NZ_CP004372_1_2295859_2297715 or NZ_CP004372_1_3503063_3505222 | -
myristoyl-CoA:acetylCoA C-myristoyltransferase | Acetyl-CoA + Myristoyl-CoA <=> CoA + 3-Oxopalmitoyl-CoA | cytosol | 2.3.1.9, 2.3.1.16 | NZ_CP004372_1_2277660_2278862 | -
Decanoyl-CoA:acetyl-CoA C-acyltransferase | Acetyl-CoA + Decanoyl-CoA <=> CoA + 3-Oxododecanoyl-CoA | cytosol | 2.3.1.9, 2.3.1.16 | NZ_CP004372_1_2277660_2278862 | -
(R)-Hydroxyacyl-CoA:NADP oxidoreductase | H+ + NADPH + 3-Oxododecanoyl-CoA <=> NADP + (R)-3-Hydroxydodecanoyl-CoA | cytosol | 1.1.1.36 | NZ_CP004372_1_2295859_2297715 or NZ_CP004372_1_3503063_3505222 | -
Hexanoyl-CoA:acetyl-CoA C-acyltransferase | Acetyl-CoA + Hexanoyl-CoA <=> CoA + 3-Oxooctanoyl-CoA | cytosol | 2.3.1.9, 2.3.1.16 | NZ_CP004372_1_2277660_2278862 | -
(3R)-3-Hydroxyacyl-CoA:NADP+ oxidoreductase | H+ + NADPH + 3-Oxooctanoyl-CoA <=> NADP + (R)-Hydroxyoctanoyl-CoA | cytosol | 1.1.1.36 | NZ_CP004372_1_2295859_2297715 or NZ_CP004372_1_3503063_3505222 | -
rxn03796 | CoA + Benzoyl acetyl-CoA <=> H+ + Acetyl-CoA + Benzoyl-CoA | cytosol | 2.3.1.9, 2.3.1.16 | NZ_CP004372_1_2277660_2278862 | -
Acyl-CoA:acetyl-CoA C-acyltransferase | Acetyl-CoA + Acyl-CoA <=> CoA + 3-Oxoacyl-CoA | cytosol | 2.3.1.9, 2.3.1.16 | NZ_CP004372_1_2277660_2278862 | -
(3R)-3-Hydroxyacyl-CoA:NADP+ oxidoreductase | NADP + (R)-3-Hydroxyacyl-CoA <=> H+ + NADPH + 3-Oxoacyl-CoA | cytosol | 1.1.1.36 | NZ_CP004372_1_2295859_2297715 or NZ_CP004372_1_3503063_3505222 | -
Lauroyl-CoA:acetyl-CoA C-acyltransferase | Acetyl-CoA + Lauroyl-CoA <=> CoA + 3-Oxotetradecanoyl-CoA | cytosol | 2.3.1.9, 2.3.1.16 | NZ_CP004372_1_2277660_2278862 | -
(3R)-3-Hydroxyacyl-CoA:NADP+ oxidoreductase | H+ + NADPH + 3-Oxotetradecanoyl-CoA <=> NADP + (R)-3-hydroxytetradecanoyl-coa | cytosol | 1.1.1.36 | NZ_CP004372_1_2295859_2297715 or NZ_CP004372_1_3503063_3505222 | -
rxn07681 | Acetyl-CoA + OPC6-CoA <=> CoA + 3-Oxo-OPC8-CoA | cytosol | 2.3.1.9, 2.3.1.16 | NZ_CP004372_1_2277660_2278862 | -
rxn07685 | Acetyl-CoA + OPC4-CoA <=> CoA + 3-Oxo-OPC6-CoA | cytosol | 2.3.1.9, 2.3.1.16 | NZ_CP004372_1_2277660_2278862 | -
rxn07689 | Acetyl-CoA + (+)-7-Isojasmonic acid CoA <=> CoA + 3-Oxo-OPC4-CoA | cytosol | 2.3.1.9, 2.3.1.16 | NZ_CP004372_1_2277660_2278862 | -
rxn07727 | Acetyl-CoA + (4Z,7Z,10Z,13Z,16Z,19Z)-Docosahexaenoyl-CoA <=> CoA + (6Z,9Z,12Z,15Z,18Z,21Z)-3-Oxotetracosahexa-6,9,12,15,18,21-enoyl-CoA | cytosol | 2.3.1.9, 2.3.1.16 | NZ_CP004372_1_2277660_2278862 | -
rxn07743 | Acetyl-CoA + (4Z,7Z,10Z,13Z,16Z)-Docosapentaenoyl-CoA <=> CoA + (6Z,9Z,12Z,15Z,18Z)-3-Oxotetracosapenta-6,9,12,15,18-enoyl-CoA | cytosol | 2.3.1.9, 2.3.1.16 | NZ_CP004372_1_2277660_2278862 | -
7-methyl-3-oxo-6-octenoyl-CoA:acetyl-CoA C-acyltransferase | CoA + 7-Methyl-3-oxo-6-octenoyl-CoA <=> Acetyl-CoA + 5-Methylhex-4-enoyl-CoA | cytosol | 2.3.1.9, 2.3.1.16 | NZ_CP004372_1_2277660_2278862 | -
3-methylcrotonyl-CoA:acetyl-CoA C-acyltransferase | CoA + 5-Methyl-3-oxo-4-hexenoyl-CoA <=> H+ + Acetyl-CoA + Dimethylacryloyl-CoA | cytosol | 2.3.1.9, 2.3.1.16 | NZ_CP004372_1_2277660_2278862 | -
Butanoate:CoA ligase (AMP-forming) | ATP + CoA + Butyrate => PPi + H+ + AMP + Butyryl-CoA | cytosol | 6.2.1.3 | NZ_CP004372_1_176448_174988 | -
acetyl-CoA C-acyltransferase, putative / 3-ketoacyl-CoA thiolase, putative | CoA + 3alpha,7alpha-Dihydroxy-5beta-24-oxocholestanoyl-CoA => Propionyl-CoA + Chenodeoxyglycocholoyl-CoA | cytosol | 2.3.1.9, 2.3.1.16 | NZ_CP004372_1_2277660_2278862 | -
3-ketoacyl-CoA thiolase | CoA + 3-Oxostearoyl-CoA => H+ + Acetyl-CoA + Palmitoyl-CoA | cytosol | 2.3.1.9, 2.3.1.16 | NZ_CP004372_1_2277660_2278862 | -
3_Hydroxybutyryl_CoA_reductase | NAD + M_3_Hydroxybutyryl_CoA <=> 2 H+ + NADH + Acetoacetyl-CoA | cytosol | 1.1.1.36 | NZ_CP004372_1_2295859_2297715 or NZ_CP004372_1_3503063_3505222 | -
(R)-3-Hydroxybutanoyl-CoA:NADP+ oxidoreductase | H+ + NADPH + Acetoacetyl-CoA => NADP + (R)-3-Hydroxybutanoyl-CoA | cytosol | 1.1.1.36 | NZ_CP004372_1_2295859_2297715 or NZ_CP004372_1_3503063_3505222 | -
(S)-3-Hydroxybutanoyl-CoA:NADP+ oxidoreductase | 2 H+ + NADPH + Acetoacetyl-CoA => NADP + 3-Hydroxybutanoyl-CoA | cytosol | 1.1.1.36 | NZ_CP004372_1_2295859_2297715 or NZ_CP004372_1_3503063_3505222 or NZ_CP004372_1_1494604_1493771 | -